Pathway: Lysine degradation - Yersinia pseudotuberculosis 1
KEGG pathway ypc00310
Organism: Yersinia pseudotuberculosis 1 (Prokaryotes > Bacteria > Enterobacteria > Yersinia)
Derived from the reference map by orthology, which does not show that the pathway is active here.
Class: Metabolism > Amino acid metabolism

## Reactions
* 5-Oxopentanoate <=> Glutarate. 5-Oxopentanoate + NAD+ + H2O <=> Glutarate + NADH + H+ (R02401, EC 1.2.1.20). Catalysed by succinate-semialdehyde dehydrogenase / glutarate-semialdehyde dehydrogenase: BZ23_3142, gabD (BZ23_928).
* Crotonoyl-CoA => (S)-3-Hydroxybutanoyl-CoA. (S)-3-Hydroxybutanoyl-CoA <=> Crotonoyl-CoA + H2O (R03026, EC 4.2.1.17). Catalysed by 3-hydroxyacyl-CoA dehydrogenase / enoyl-CoA hydratase / 3-hydroxybutyryl-CoA epimerase: fadJ (BZ23_2216); 3-hydroxyacyl-CoA dehydrogenase / enoyl-CoA hydratase / 3-hydroxybutyryl-CoA epimerase / enoyl-CoA isomerase: fadB (BZ23_3896).
* (S)-3-Hydroxybutanoyl-CoA <=> Acetoacetyl-CoA. (S)-3-Hydroxybutanoyl-CoA + NAD+ <=> Acetoacetyl-CoA + NADH + H+ (R01975, EC 1.1.1.35). Catalysed by 3-hydroxyacyl-CoA dehydrogenase / enoyl-CoA hydratase / 3-hydroxybutyryl-CoA epimerase: fadJ; 3-hydroxyacyl-CoA dehydrogenase / enoyl-CoA hydratase / 3-hydroxybutyryl-CoA epimerase / enoyl-CoA isomerase: fadB.
* L-Lysine <=> D-Lysine (R00460, EC 5.1.1.10). Catalysed by amino-acid racemase: BZ23_2205; amino-acid racemase: alr (BZ23_1967).
* 2-Oxoadipate => (R)-2-Hydroxyglutarate. 2-Oxoadipate + Oxygen <=> (R)-2-Hydroxyglutarate + CO2 (R13011, EC 1.13.11.93). Catalysed by 2-oxoadipate dioxygenase/decarboxylase: BZ23_1035.
* (R)-2-Hydroxyglutarate <=> 2-Oxoglutarate (R13036, EC 1.1.-.-). Catalysed by (R)-2-hydroxyglutarate dehydrogenase: BZ23_1890.
* [Dihydrolipoyllysine-residue succinyltransferase] S-glutaryldihydrolipoyllysine => Glutaryl-CoA. Glutaryl-CoA + Enzyme N6-(dihydrolipoyl)lysine <=> CoA + [Dihydrolipoyllysine-residue succinyltransferase] S-glutaryldihydrolipoyllysine (R02571, EC 2.3.1.61). Catalysed by 2-oxoglutarate dehydrogenase E2 component (dihydrolipoamide succinyltransferase): sucB (BZ23_734).
* Enzyme N6-(dihydrolipoyl)lysine => Enzyme N6-(lipoyl)lysine. Enzyme N6-(dihydrolipoyl)lysine + NAD+ <=> Enzyme N6-(lipoyl)lysine + NADH + H+ (R07618, EC 1.8.1.4). Catalysed by dihydrolipoyl dehydrogenase: lpdA (BZ23_192), BZ23_3736.
